One subsystem of . (ModelSEED/MicrobiomeNotebooks), a genome-scale metabolic model of Ruminococcus flavefaciens: 4 reactions and 7 genes.
The model file names no subsystems; reactions are grouped by the subsystem or pathway that their identifiers have in BiGG, VMH, KEGG or MetaCyc, so a group may be only a fragment of its pathway.

reaction | equation | compartment | EC | gene rule | PMID
UDP-glucose:NAD+ 6-oxidoreductase | H2O + 2 NAD + UDP-glucose <-> 2 NADH + 3 H+ + UDPglucuronate | cytosol | 1.1.1.22 | KAAOMA_03760 | -
D-xylose aldose-ketose-isomerase | Xylose <-> D-Lyxulose | cytosol | 5.3.1.5 | KAAOMA_09270 | -
ATP:D-xylulose 5-phosphotransferase | ATP + D-Lyxulose -> ADP + H+ + D-Xylulose5-phosphate | cytosol | 2.7.1.17 | KAAOMA_07445 | -
L-Arabitol:NADP+ 1-oxidoreductase | NADP + L-Lyxitol <-> NADPH + H+ + L-Arabinose | cytosol | 1.1.1.21 | KAAOMA_04580 or KAAOMA_11755 or KAAOMA_13565 or KAAOMA_16685 | -

Subsystem: Pentose and glucuronate interconversions